Peptide metabolism in Escherichia coli O104 H4 str Ec11 5604
Subsystem of AGORA2 Escherichia coli O104 H4 str Ec11 5604, a genome-scale metabolic model of Escherichia coli O104 H4 str Ec11 5604, version 2.01. It holds 18 reactions and 10 genes.

1. Hydrolysis of L-alanyl-L-aspartate (ALAASP1c), EC 3.4.11.23
   L-alanyl-L-aspartate + H2O <=> L-alanine + L-aspartate  (cytosol)
   Genes: (WP_001018194.1 or BAE70_RS19290) or BAE70_RS17600 or BAE70_RS06800 or BAE70_RS23485 or BAE70_RS19755 or BAE70_RS22945 or (BAE70_RS07480 or WP_000133582.1) or (BAE70_RS22945 or BAE70_RS18060)
   MetaNetX MNXR63966

2. Hydrolysis of L-alanyl-L-glutamine (ALAGLN1c), EC 3.4.11.23
   L-alanyl-L-glutamine + H2O <=> L-alanine + L-glutamine  (cytosol)
   Genes: (BAE70_RS19290 or WP_001018194.1) or BAE70_RS17600 or BAE70_RS06800 or BAE70_RS23485 or BAE70_RS19755 or BAE70_RS22945 or (BAE70_RS07480 or WP_000133582.1) or (BAE70_RS18060 or BAE70_RS22945)
   MetaNetX MNXR63967

3. Hydrolysis of L-alanyl-L-glutamate (ALAGLU1c), EC 3.4.11.23
   L-alanyl-L-glutamate + H2O <=> L-alanine + L-glutamate  (cytosol)
   Genes: (BAE70_RS19290 or WP_001018194.1) or BAE70_RS17600 or BAE70_RS06800 or BAE70_RS23485 or BAE70_RS19755 or BAE70_RS22945 or (WP_000133582.1 or BAE70_RS07480) or (BAE70_RS22945 or BAE70_RS18060)
   MetaNetX MNXR46338

4. Hydrolysis of L-alanylglycine (ALAGLY1c), EC 3.4.11.23
   L-alanylglycine + H2O <=> L-alanine + Glycine  (cytosol)
   Genes: (BAE70_RS19290 or WP_001018194.1) or BAE70_RS17600 or BAE70_RS06800 or BAE70_RS23485 or BAE70_RS19755 or BAE70_RS22945 or (WP_000133582.1 or BAE70_RS07480) or (BAE70_RS22945 or BAE70_RS18060)
   MetaNetX MNXR63968

5. Hydrolysis of L-alanyl-L-histidine (ALAHIS1c), EC 3.4.11.23
   L-alanyl-L-histidine + H2O <=> L-alanine + L-histidine  (cytosol)
   Genes: (BAE70_RS19290 or WP_001018194.1) or BAE70_RS17600 or BAE70_RS06800 or BAE70_RS23485 or BAE70_RS19755 or BAE70_RS22945 or (WP_000133582.1 or BAE70_RS07480) or (BAE70_RS18060 or BAE70_RS22945)
   MetaNetX MNXR63969

6. Hydrolysis of L-alanyl-L-leucine (ALALEU1c), EC 3.4.11.23
   L-alanyl-L-leucine + H2O <=> L-alanine + L-leucine  (cytosol)
   Genes: (BAE70_RS19290 or WP_001018194.1) or BAE70_RS17600 or BAE70_RS06800 or BAE70_RS23485 or BAE70_RS19755 or BAE70_RS22945 or (BAE70_RS07480 or WP_000133582.1) or (BAE70_RS22945 or BAE70_RS18060)
   MetaNetX MNXR14387

7. Hydrolysis of L-alanyl-L-threonine (ALATHR1c), EC 3.4.11.23
   L-alanyl-L-threonine + H2O <=> L-alanine + L-threonine  (cytosol)
   Genes: (BAE70_RS19290 or WP_001018194.1) or BAE70_RS17600 or BAE70_RS06800 or BAE70_RS23485 or BAE70_RS19755 or BAE70_RS22945 or (WP_000133582.1 or BAE70_RS07480) or (BAE70_RS22945 or BAE70_RS18060)
   MetaNetX MNXR80879

8. Hydrolysis of L-methionyl-L-alanine (METALA1c), EC 3.4.11.23
   H2O + L-methionyl-L-alanine <=> L-alanine + L-methionine  (cytosol)
   Genes: (BAE70_RS19290 or WP_001018194.1) or BAE70_RS17600 or BAE70_RS06800 or BAE70_RS23485 or BAE70_RS19755 or BAE70_RS22945 or (WP_000133582.1 or BAE70_RS07480) or (BAE70_RS22945 or BAE70_RS18060)
   MetaNetX MNXR80876

9. Hydrolysis of Glycyl-L-methionine (GLYMET1c), EC 3.4.11.23
   Glycyl-L-methionine + H2O <=> Glycine + L-methionine  (cytosol)
   Genes: (BAE70_RS19290 or WP_001018194.1) or BAE70_RS17600 or BAE70_RS06800 or BAE70_RS23485 or BAE70_RS19755 or BAE70_RS22945 or (BAE70_RS07480 or WP_000133582.1) or (BAE70_RS18060 or BAE70_RS22945)
   MetaNetX MNXR63965

10. Hydrolysis of Glycyl-L-asparagine (GLYASN1c), EC 3.4.11.23
   Glycyl-L-asparagine + H2O <=> L-asparagine + Glycine  (cytosol)
   Genes: (WP_001018194.1 or BAE70_RS19290) or BAE70_RS17600 or BAE70_RS06800 or BAE70_RS23485 or BAE70_RS19755 or BAE70_RS22945 or (WP_000133582.1 or BAE70_RS07480) or (BAE70_RS22945 or BAE70_RS18060)
   MetaNetX MNXR63971

11. Hydrolysis of Glycyl-L-aspartate (GLYASP1c), EC 3.4.11.23
   Glycyl-L-aspartate + H2O <=> L-aspartate + Glycine  (cytosol)
   Genes: (BAE70_RS19290 or WP_001018194.1) or BAE70_RS17600 or BAE70_RS06800 or BAE70_RS23485 or BAE70_RS19755 or BAE70_RS22945 or (WP_000133582.1 or BAE70_RS07480) or (BAE70_RS22945 or BAE70_RS18060)
   MetaNetX MNXR63975

12. Hydrolysis of Glycyl-L-glutamine (GLYGLN1c), EC 3.4.11.23
   Glycyl-L-glutamine + H2O <=> L-glutamine + Glycine  (cytosol)
   Genes: (BAE70_RS19290 or WP_001018194.1) or BAE70_RS17600 or BAE70_RS06800 or BAE70_RS23485 or BAE70_RS19755 or BAE70_RS22945 or (WP_000133582.1 or BAE70_RS07480) or (BAE70_RS22945 or BAE70_RS18060)
   MetaNetX MNXR63972

13. Hydrolysis of Glycyl-L-glutamate (GLYGLU1c), EC 3.4.11.23
   Glycyl-L-glutamate + H2O <=> L-glutamate + Glycine  (cytosol)
   Genes: (BAE70_RS19290 or WP_001018194.1) or BAE70_RS17600 or BAE70_RS06800 or BAE70_RS23485 or BAE70_RS19755 or BAE70_RS22945 or (BAE70_RS07480 or WP_000133582.1) or (BAE70_RS22945 or BAE70_RS18060)
   MetaNetX MNXR63973

14. Hydrolysis of Glycylleucine (GLYLEUHYDROc), EC 3.4.11.2
   Glycylleucine + H2O <=> Glycine + L-leucine  (cytosol)
   Genes: (BAE70_RS19290 or WP_001018194.1) or BAE70_RS17600 or BAE70_RS06800 or BAE70_RS23485 or BAE70_RS19755 or BAE70_RS22945 or (BAE70_RS07480 or WP_000133582.1) or (BAE70_RS22945 or BAE70_RS18060)
   MetaNetX MNXR100349

15. Hydrolysis of Glycylphenylalanine (GLYPHEHYc), EC 3.4.11.2
   Glycylphenylalanine + H2O <=> Glycine + L-phenylalanine  (cytosol)
   Genes: (WP_001018194.1 or BAE70_RS19290) or BAE70_RS17600 or BAE70_RS06800 or BAE70_RS23485 or BAE70_RS19755 or BAE70_RS22945 or (BAE70_RS07480 or WP_000133582.1) or (BAE70_RS22945 or BAE70_RS18060)
   MetaNetX MNXR100357

16. Hydrolysis of Prolylglycine (GLYPROPRO1c), EC 3.4.13.18
   Glycylproline + H2O <=> Glycine + L-proline  (cytosol)
   Genes: (BAE70_RS19290 or WP_001018194.1) or BAE70_RS17600 or BAE70_RS06800 or BAE70_RS23485 or BAE70_RS19755 or BAE70_RS22945 or (WP_000133582.1 or BAE70_RS07480) or (BAE70_RS18060 or BAE70_RS22945)
   MetaNetX MNXR100360

17. Hydrolysis of Glycyl-L-tyrosine (GLYTYR1c), EC 3.4.11.23
   Glycyl-L-tyrosine + H2O <=> Glycine + L-tyrosine  (cytosol)
   Genes: (WP_001018194.1 or BAE70_RS19290) or BAE70_RS17600 or BAE70_RS06800 or BAE70_RS23485 or BAE70_RS19755 or BAE70_RS22945 or (BAE70_RS07480 or WP_000133582.1) or (BAE70_RS18060 or BAE70_RS22945)
   MetaNetX MNXR29607

18. Gly-Cys aminopeptidase (AMPTASEGC)
   Gly-Cys + H2O => L-cysteine + Glycine  (cytosol)
   Genes: (BAE70_RS19290 or WP_001018194.1) or BAE70_RS17600 or BAE70_RS06800 or BAE70_RS23485 or BAE70_RS19755 or BAE70_RS22945 or (BAE70_RS07480 or WP_000133582.1) or (BAE70_RS22945 or BAE70_RS18060)
   MetaNetX MNXR29604

Genes: WP_001018194.1, BAE70_RS19290, BAE70_RS17600, BAE70_RS06800, BAE70_RS23485, BAE70_RS19755, BAE70_RS22945, BAE70_RS07480, WP_000133582.1, BAE70_RS18060